Penicillin and cephalosporin biosynthesis in Nocardia terpenica
Subsystem of 455432.5 (emmamglass/ProbioticsAndWomensHealth), a genome-scale metabolic model of Nocardia terpenica. It holds 5 reactions and 10 genes.
The model file names no subsystems; reactions are grouped by the subsystem or pathway that their identifiers have in BiGG, VMH, KEGG or MetaCyc, so a group may be only a fragment of its pathway.
Identifiers like sct:SCAT_5684 are KEGG genes, often of other species, which seem to stand in for this genome's matching genes.

1. (7R)-7-(4-carboxybutanamido)cephalosporanate amidohydrolase (rxn05112_c), EC 3.5.1.93
   7-Glutarylaminocephalosporanate + H2O <-> 7-ACA + Glutarate  (cytosol)
   Genes: ag:AAF64242

2. N-(5-Amino-5-Carboxypentanoyl)-L-Cysteinyl-D-Valine Synthase (rxn19004_c), EC 6.3.2.26
   H2O + 3 ATP + L-Cysteine + L-Valine + L-2-Aminoadipate -> 3 PPi + 3 AMP + 6 H+ + ACV  (cytosol)
   Genes: sct:SCAT_5684 or amyy:YIM_39185 or aab:A4R43_03220 or psuu:Psuf_059700

3. rxn03327 (rxn03327_c), EC 1.21.3.1
   ACV + O2 -> Isopenicillin N + 2 H2O  (cytosol)
   Genes: aab:A4R43_03225 or amyy:YIM_39180 or psuu:Psuf_059690

4. cephalosporin C:oxygen oxidoreductase (deaminating) (rxn05110_c), EC 1.4.3.3
   Cephalosporin C + H2O + O2 -> 7-(5-Carboxyl-5-oxopentanyl)aminocephalosporinate + NH3 + H2O2  (cytosol)
   Genes: ntp:CRH09_29895

5. Cephalosporin-C acetylhdrolase (rxn02196_c), EC 3.1.1.41
   Cephalosporin C + H2O <-> Deacetylcephalosporin C + Acetate + H+  (cytosol)
   Genes: sma:SAVERM_1457